Inositol phosphate metabolism - Pseudomonas syringae pv. tagetis
KEGG pathway psyi00562
Organism: Pseudomonas syringae pv. tagetis (Prokaryotes > Bacteria > other Gammaproteobacteria > Pseudomonas)
The steps and any description are KEGG's general ones. This genome's genes are matched to them by orthology.
Class: Metabolism > Carbohydrate metabolism

[Reactions]
  1D-myo-Inositol 3-phosphate => myo-Inositol. 1D-myo-Inositol 3-phosphate + H2O <=> myo-Inositol + Orthophosphate (R01187, EC 3.1.3.25). Catalysed by myo-inositol-1(or 4)-monophosphatase: suhB (MME58_06185), MME58_23050.
  Inositol 1-phosphate => myo-Inositol. Inositol 1-phosphate + H2O <=> myo-Inositol + Orthophosphate (R01185, EC 3.1.3.25). Catalysed by myo-inositol-1(or 4)-monophosphatase: suhB, MME58_23050.
  myo-Inositol <=> 2,4,6/3,5-Pentahydroxycyclohexanone. myo-Inositol + NAD+ <=> 2,4,6/3,5-Pentahydroxycyclohexanone + NADH + H+ (R01183, EC 1.1.1.18). Catalysed by myo-inositol 2-dehydrogenase / D-chiro-inositol 1-dehydrogenase: MME58_14775, MME58_16755.
  2,4,6/3,5-Pentahydroxycyclohexanone <=> 3D-3,5/4-Trihydroxycyclohexane-1,2-dione. 2,4,6/3,5-Pentahydroxycyclohexanone <=> 3D-3,5/4-Trihydroxycyclohexane-1,2-dione + H2O (R02782, EC 4.2.1.44). Catalysed by inosose dehydratase: iolE (MME58_16780).
  3D-3,5/4-Trihydroxycyclohexane-1,2-dione => 5-Deoxy-D-glucuronate. 3D-3,5/4-Trihydroxycyclohexane-1,2-dione + H2O <=> 5-Deoxy-D-glucuronate (R08603, EC 3.7.1.22). Catalysed by 3D-(3,5/4)-trihydroxycyclohexane-1,2-dione acylhydrolase (decyclizing): iolD (MME58_16760).
  5-Deoxy-D-glucuronate <=> 2-Deoxy-5-keto-D-gluconic acid (R08503, EC 5.3.1.30). Catalysed by 5-deoxy-glucuronate isomerase: iolB (MME58_16775).
  2-Deoxy-5-keto-D-gluconic acid => 2-Deoxy-5-keto-D-gluconic acid 6-phosphate. 2-Deoxy-5-keto-D-gluconic acid + ATP <=> 2-Deoxy-5-keto-D-gluconic acid 6-phosphate + ADP (R05661, EC 2.7.1.92). Catalysed by 5-dehydro-2-deoxygluconokinase: iolC (MME58_16785).
  3-Oxopropanoate => Acetyl-CoA. 3-Oxopropanoate + CoA + NAD+ <=> Acetyl-CoA + CO2 + NADH + H+ (R00705, EC 1.2.1.18, 1.2.1.27). Catalysed by malonate-semialdehyde dehydrogenase (acetylating) / methylmalonate-semialdehyde dehydrogenase: MME58_03040, MME58_03105, MME58_16770.
  3-Oxopropanoate => Acetyl-CoA. 3-Oxopropanoate + CoA + NADP+ <=> Acetyl-CoA + CO2 + NADPH + H+ (R00706, EC 1.2.1.18). Catalysed by malonate-semialdehyde dehydrogenase (acetylating) / methylmalonate-semialdehyde dehydrogenase: MME58_03040, MME58_03105, MME58_16770.
  Glycerone phosphate => D-Glyceraldehyde 3-phosphate. D-Glyceraldehyde 3-phosphate <=> Glycerone phosphate (R01015, EC 5.3.1.1). Catalysed by triosephosphate isomerase (TIM): tpiA (MME58_21390).
  myo-Inositol 4-phosphate => myo-Inositol. myo-Inositol 4-phosphate + H2O <=> myo-Inositol + Orthophosphate (R01186, EC 3.1.3.25). Catalysed by myo-inositol-1(or 4)-monophosphatase: suhB, MME58_23050.
  Phytic acid => D-myo-Inositol 1,2,4,5,6-pentakisphosphate. Phytic acid + H2O <=> D-myo-Inositol 1,2,4,5,6-pentakisphosphate + Orthophosphate (R03371, EC 3.1.3.8). Catalysed by 3-phytase: MME58_15775.
  1D-chiro-Inositol <=> 1-Keto-D-chiro-inositol. 1D-chiro-Inositol + NAD+ <=> 1-Keto-D-chiro-inositol + NADH + H+ (R09951, EC 1.1.1.369). Catalysed by myo-inositol 2-dehydrogenase / D-chiro-inositol 1-dehydrogenase: MME58_14775, MME58_16755.
  1-Keto-D-chiro-inositol <=> 2,4,6/3,5-Pentahydroxycyclohexanone (R09952, EC 5.3.99.11). Catalysed by 2-keto-myo-inositol isomerase: MME58_16765.
